Inorganic Ion Transport and Metabolism in Leadbettera azotonutricia ZAS-9
Subsystem of KBase model GCF_000214355.1, a genome-scale metabolic model of Leadbettera azotonutricia ZAS-9. It holds 8 reactions and 12 genes.
The model file names no subsystems; reactions are grouped by the subsystem or pathway that their identifiers have in BiGG, VMH, KEGG or MetaCyc, so a group may be only a fragment of its pathway.

1. Cadmium-translocating P-type ATPase (rxn05516_c0), EC 3.6.3.3, 3.6.3.46, 3.A.3.-.-
   H2O [cytosol] + ATP [cytosol] + Cd2+ [cytosol] -> ADP [cytosol] + Phosphate [cytosol] + H+ [cytosol] + Cd2+ [extracellular space]
   Genes: TREAZ_RS03030 and TREAZ_RS01150

2. iron (II) transport via ABC system (rxn05555_c0)
   H2O [cytosol] + ATP [cytosol] + Fe2+ [extracellular space] -> ADP [cytosol] + Phosphate [cytosol] + H+ [cytosol] + Fe2+ [cytosol]
   Genes: TREAZ_RS02435

3. phosphate-transporting ATPase (rxn05145_c0), EC 3.6.3.27, 3.A.1.7.-, 7.3.2.1
   H2O [cytosol] + ATP [cytosol] + Phosphate [extracellular space] <-> ADP [cytosol] + 2 Phosphate [cytosol] + H+ [cytosol]
   Genes: TREAZ_RS00205 and TREAZ_RS00195 and TREAZ_RS00210 and TREAZ_RS00200

4. zinc transport via ABC system (rxn05150_c0), EC 3.A.1.15.-, 7.2.2.s
   H2O [cytosol] + ATP [cytosol] + Zn2+ [extracellular space] -> ADP [cytosol] + Phosphate [cytosol] + Zn2+ [cytosol] + H+ [cytosol]
   Genes: TREAZ_RS04990

5. sulfate-transporting ATPase (rxn05153_c0), EC 3.6.3.25
   H2O [cytosol] + ATP [cytosol] + Sulfate [extracellular space] -> ADP [cytosol] + Phosphate [cytosol] + Sulfate [cytosol] + H+ [cytosol]
   Genes: TREAZ_RS02830 and TREAZ_RS02840 and TREAZ_RS02835 and TREAZ_RS02825

6. ATP phosphohydrolase (ferric-ion-transporting) (rxn05195_c0), EC 3.6.3.30, 7.2.2.e
   H2O [cytosol] + ATP [cytosol] + fe3 [extracellular space] -> ADP [cytosol] + Phosphate [cytosol] + H+ [cytosol] + fe3 [cytosol]

7. Mercury (Hg+2) ABC transporter (rxn10343_c0)
   H2O [cytosol] + ATP [cytosol] + Hg2+ [cytosol] -> ADP [cytosol] + Phosphate [cytosol] + H+ [cytosol] + Hg2+ [extracellular space]
   Genes: TREAZ_RS03030 and TREAZ_RS01150

8. thiosulfate transport via ABC system (rxn05176_c0), EC 3.6.3.25, 7.3.2.d
   H2O [cytosol] + ATP [cytosol] + H2S2O3 [extracellular space] -> ADP [cytosol] + Phosphate [cytosol] + H+ [cytosol] + H2S2O3 [cytosol]
   Genes: TREAZ_RS02825 or TREAZ_RS02840

Genes: TREAZ_RS03030, TREAZ_RS01150, TREAZ_RS02435, TREAZ_RS00205, TREAZ_RS00195, TREAZ_RS00210, TREAZ_RS00200, TREAZ_RS04990, TREAZ_RS02830, TREAZ_RS02840, TREAZ_RS02835, TREAZ_RS02825